filtered-Reactions.tbl (DriesClose/Validation-PaRMMoSaHN): siroheme biosynthesis
Organism: an organism or community that the file does not name
3 reactions and 1 gene.

1. S-Adenosyl-L-methionine:uroporphyrin-III C-methyltransferase (rxn02287_c0), EC 2.1.1.107
   2 S-Adenosyl-L-methionine + UroporphyrinogenIII ⇌ H+ + 2 S-Adenosyl-homocysteine + Precorrin 2  (cytosol)
   Genes: NOEMGP_03065

2. S-adenosyl-L-methionine:uroporphyrinogen-III C-methyltransferase (rxn05005_c0), EC 2.1.1.107
   S-Adenosyl-L-methionine + UroporphyrinogenIII ⇌ H+ + S-Adenosyl-homocysteine + Precorrin 1  (cytosol)
   Genes: NOEMGP_03065

3. S-adenosyl-L-methionine:precorrin-1 C-methyltransferase (rxn05006_c0), EC 2.1.1.107
   S-Adenosyl-L-methionine + Precorrin 1 ⇌ S-Adenosyl-homocysteine + Precorrin 2  (cytosol)
   Genes: NOEMGP_03065